Pathway: Vitamin B6 metabolism - Bacillus pumilus MTCC B6033
KEGG pathway bpum00750
Organism: Bacillus pumilus MTCC B6033 (Prokaryotes > Bacteria > Bacilli > Bacillus)
Projected from a reference pathway through KEGG orthologs, so not all of it need apply to this organism.
Only part of this genome's gene assignments is listed here.
Class: Metabolism > Metabolism of cofactors and vitamins

Reactions:
2-Oxo-3-hydroxy-4-phosphobutanoate <=> O-Phospho-4-hydroxy-L-threonine. O-Phospho-4-hydroxy-L-threonine + 2-Oxoglutarate <=> 2-Oxo-3-hydroxy-4-phosphobutanoate + L-Glutamate (R05085, EC 2.6.1.52). Catalysed by phosphoserine aminotransferase: BW16_05145.
D-Ribose 5-phosphate + D-Glyceraldehyde 3-phosphate + L-Glutamine => Pyridoxal phosphate. D-Ribose 5-phosphate + D-Glyceraldehyde 3-phosphate + L-Glutamine <=> Pyridoxal phosphate + L-Glutamate + 3 H2O + Orthophosphate (R10089, EC 4.3.3.6). Catalysed by pyridoxal 5'-phosphate synthase pdxS subunit: BW16_00090; pyridoxal 5'-phosphate synthase pdxT subunit: BW16_00095.
O-Phospho-4-hydroxy-L-threonine => 4-Hydroxy-L-threonine. O-Phospho-4-hydroxy-L-threonine + H2O <=> 4-Hydroxy-L-threonine + Orthophosphate (R05086, EC 4.2.3.1). Catalysed by threonine synthase: BW16_09510, BW16_15605.
Pyridoxal => Pyridoxal phosphate. ATP + Pyridoxal <=> ADP + Pyridoxal phosphate (R00174, EC 2.7.1.35). Catalysed by pyridoxine kinase: BW16_18295.
Pyridoxine => Pyridoxine phosphate. ATP + Pyridoxine <=> ADP + Pyridoxine phosphate (R01909, EC 2.7.1.35). Catalysed by pyridoxine kinase: BW16_18295.
Pyridoxamine => Pyridoxamine phosphate. ATP + Pyridoxamine <=> ADP + Pyridoxamine phosphate (R02493, EC 2.7.1.35). Catalysed by pyridoxine kinase: BW16_18295.

Modules complete in this genome:
Pyridoxal phosphate biosynthesis, R5P + glyceraldehyde-3P + glutamine => pyridoxal-P (M00916)
